KBase model GCF_001007935.1: Pantothenate and CoA biosynthesis
Organism: Nitrosomonas communis
11 reactions and 9 genes.
The model file names no subsystems; reactions are grouped by the subsystem or pathway that their identifiers have in BiGG, VMH, KEGG or MetaCyc, so a group may be only a fragment of its pathway.

1. CoA:apo-[acyl-carrier-protein] pantetheinephosphotransferase (rxn06023_c0), EC 2.7.8.-, 2.7.8.7
   CoA + apo-ACP <=> Adenosine 3-5-bisphosphate + ACP  (cytosol)
   Genes: AAW31_RS15570
   KEGG R01625

2. ATP:pantothenate 4'-phosphotransferase (rxn12510_c0), EC 2.7.1.33
   ATP + PAN <=> ADP + H+ + 4-phosphopantothenate  (cytosol)
   Genes: AAW31_RS05710
   KEGG R03018

3. (R)-4'-Phosphopantothenate:L-cysteine ligase (rxn09177_c0), EC 6.3.2.5
   CTP + L-Cysteine + 4-phosphopantothenate => PPi + CMP + 2 H+ + (R)-4'-Phosphopantothenoyl-L-cysteine  (cytosol)
   Genes: AAW31_RS16000
   KEGG R04231

4. N-[(R)-4'-Phosphopantothenoyl]-L-cysteine carboxy-lyase (rxn02341_c0), EC 4.1.1.36
   H+ + (R)-4'-Phosphopantothenoyl-L-cysteine => CO2 + Phosphopantetheine  (cytosol)
   Genes: AAW31_RS16000
   KEGG R03269

5. ATP:pantetheine-4'-phosphate adenylyltransferase (rxn02175_c0), EC 2.7.7.3
   ATP + Phosphopantetheine <=> PPi + Dephospho-CoA  (cytosol)
   Genes: AAW31_RS08110
   KEGG R03035

6. ATP:dephospho-CoA 3'-phosphotransferase (rxn00100_c0), EC 2.7.1.24
   ATP + Dephospho-CoA => ADP + CoA + H+  (cytosol)
   Genes: AAW31_RS09145
   KEGG R00130

7. (R)-4'-Phosphopantothenate:L-cysteine ligase (rxn12512_c0), EC 6.3.2.5, 6.3.2.51
   ATP + L-Cysteine + 4-phosphopantothenate => PPi + AMP + 2 H+ + (R)-4'-Phosphopantothenoyl-L-cysteine  (cytosol)
   Genes: AAW31_RS16000
   KEGG R04230

8. (R)-Pantoate:NADP+ 2-oxidoreductase (rxn01790_c0), EC 1.1.1.169
   NADP + Pantoate <=> NADPH + H+ + 2-Dehydropantoate  (cytosol)
   Genes: AAW31_RS05565 and AAW31_RS19185
   KEGG R02472

9. 5,10-Methylenetetrahydrofolate:3-methyl-2-oxobutanoate hydroxymethyltransferase (rxn00912_c0), EC 2.1.2.11
   H2O + 3-Methyl-2-oxobutanoate + 5-10-Methylenetetrahydrofolate <=> Tetrahydrofolate + 2-Dehydropantoate  (cytosol)
   Genes: AAW31_RS08525
   KEGG R01226

10. 2,3-Dihydroxy-3-methylbutanoate:NADP+ oxidoreductase (isomerizing) (rxn02186_c0), EC 1.1.1.86
   NADPH + H+ + ALCTT <=> NADP + 2,3-Dihydroxy-isovalerate  (cytosol)
   Genes: AAW31_RS05565 and AAW31_RS19185
   KEGG R03051

11. 2,3-Dihydroxy-3-methylbutanoate hydro-lyase (rxn00898_c0), EC 4.2.1.9
   2,3-Dihydroxy-isovalerate => H2O + 3-Methyl-2-oxobutanoate  (cytosol)
   Genes: AAW31_RS15090
   KEGG R01209

Genes: AAW31_RS16000, AAW31_RS15090, AAW31_RS09145, AAW31_RS08110, AAW31_RS15570, AAW31_RS05710, AAW31_RS05565, AAW31_RS19185, AAW31_RS08525